Organism: Herminiimonas arsenicoxydans
Category: Metabolite Pathway / Metabolic
Propagated by homology from SMP0653518

Summary
The metabolism of 1-Acyl-sn-glycero-3-phosphoethanolamine compounds represents a tightly coordinated sequence of biosynthetic and degradative processes that connect lipid metabolism with central carbon pathways such as glycolysis. The pathway typically begins with the formation of glycerol 3-phosphate, generated through the NADPH-dependent reduction of dihydroxyacetone phosphate (DHAP) by glycerol-3-phosphate dehydrogenase, linking the lipid pathway to glycolytic intermediates. This glycerol 3-phosphate then serves as a foundational scaffold for phospholipid biosynthesis. In the first acylation step, glycerol-3-phosphate acyltransferase transfers an acyl group from a corresponding acyl-CoA (such as lauroyl-, myristoyl-, or palmitoyl-CoA) to the sn-1 position, producing a lysophosphatidic acid (LysoPA) species. A second acyl chain, typically unsaturated, is added at the sn-2 position by 1-acylglycerol-3-phosphate O-acyltransferase, forming a fully acylated phosphatidic acid (PA). This PA is then activated by CDP-diglyceride synthetase using cytidine triphosphate (CTP) to yield CDP-diacylglycerol (CDP-DG), a key intermediate in the biosynthesis of phospholipids. Through the action of phosphatidylserine synthase, L-serine is incorporated to form phosphatidylserine (PS), which is subsequently decarboxylated by phosphatidylserine decarboxylase to produce phosphatidylethanolamine (PE). This PE can then undergo N-acylation of its ethanolamine headgroup, catalyzed by phospholipase A1, which transfers an additional acyl group (often saturated) from an acyl-CoA to form 1-Acyl-sn-glycero-3-phosphoethanolamine (N-acyl-PE). At this point, the N-acyl-PE molecule may function as a membrane-associated signaling or structural lipid. However, it can also be routed back into central metabolism. Glycerophosphoryl diester phosphodiesterase hydrolyzes the compound to yield 1-acyl-sn-glycerol 3-phosphate, ethanolamine, and a proton. The liberated ethanolamine is further catabolized by ethanolamine ammonia-lyase, which converts it into acetaldehyde and ammonia. Acetaldehyde is then oxidized by acetaldehyde dehydrogenase in the presence of NAD⁺ and Coenzyme A to form acetyl-CoA, a core metabolic intermediate that feeds directly into the TCA cycle or glycolysis via the acetyl-CoA.

Pathway: 2-Acyl-sn-glycero-3-phosphoethanolamine (N-C16:0) metabolism (SMP0710271)